One subsystem of bin15.fa_assembly.RAST.mdl (vicru93/Community-scale-metabolic-modelling-in-AD), a genome-scale metabolic model of an organism or community that the file does not name: 6 reactions and 10 genes.
The model file names no subsystems; reactions are grouped by the subsystem or pathway that their identifiers have in BiGG, VMH, KEGG or MetaCyc, so a group may be only a fragment of its pathway.

1. ATP phosphohydrolase (molybdate-importing), EC 3.6.3.29
   H2O [cytosol] + ATP [cytosol] + Molybdate [extracellular space] -> ADP [cytosol] + Phosphate [cytosol] + H+ [cytosol] + Molybdate [cytosol]
   Genes: bin15.fa_assembly.RAST.CDS.52 and bin15.fa_assembly.RAST.CDS.52_mRNA

2. adenylyl-molybdopterin:molybdate molybdate transferase (AMP-forming), EC 2.10.1.1
   H+ + Molybdate + 5'-O-{[({[(5aR,8R,9aR)-2-amino-4-oxo-6-sulfanyl-7-sulfido-3,5,5a,8,9a,10-hexahydro-4H-pyrano[3,2-g]pteridin-8-yl]methoxy}phosphinato)oxy]phosphinato}adenosine -> H2O + AMP + Mo-molybdopterin  (cytosol)
   Genes: bin15.fa_assembly.RAST.CDS.713 and bin15.fa_assembly.RAST.CDS.713_mRNA

3. [c0], EC 4.6.1.17
   H2O + (8S)-3',8-cyclo-7,8-dihydroguanosine 5'-triphosphate <-> PPi + 8-amino-2,12,12-trihydroxy-4,4a,5a,6,9,10,11,11a,12,12a-decahydro-[1,3,2]dioxaphosphinino[4',5':5,6]pyrano[3,2-g]pteridine 2-oxide  (cytosol)
   Genes: bin15.fa_assembly.RAST.CDS.712 and bin15.fa_assembly.RAST.CDS.712_mRNA

4. [c0], EC 2.8.1.12
   H2O + 8-amino-2,12,12-trihydroxy-4,4a,5a,6,9,10,11,11a,12,12a-decahydro-[1,3,2]dioxaphosphinino[4',5':5,6]pyrano[3,2-g]pteridine 2-oxide + 2 Thiocarboxylated-MPT-synthases <-> 4 H+ + Molybdopterin + 2 C-terminal Gly-Gly residue  (cytosol)
   Genes: bin15.fa_assembly.RAST.CDS.715_mRNA and bin15.fa_assembly.RAST.CDS.715

5. thiocarboxylated molybdopterin synthase:cyclic pyranopterin monophosphate sulfurtransferase, EC 2.8.1.12
   Molybdopterin + 2 MPT-Synthases [c0] -> H2O + 8-amino-2,12,12-trihydroxy-4,4a,5a,6,9,10,11,11a,12,12a-decahydro-[1,3,2]dioxaphosphinino[4',5':5,6]pyrano[3,2-g]pteridine 2-oxide + 2 Thiocarboxylated-MPT-synthases  (cytosol)
   Genes: bin15.fa_assembly.RAST.CDS.715_mRNA and bin15.fa_assembly.RAST.CDS.715

6. adenylyltransferase and sulfurtransferase MOCS3, EC 2.7.7.80
   PPi + Carboxyadenylated-MPT-synthases -> ATP + MPT-Synthases [c0]  (cytosol)
   Genes: bin15.fa_assembly.RAST.CDS.1154 and bin15.fa_assembly.RAST.CDS.1154_mRNA

Subsystem: molybdenum cofactor biosynthesis